One subsystem of model (rangel10/tesis-repo), a genome-scale metabolic model of Saccharomyces cerevisiae S288C: 13 reactions and 19 genes.

1. N acetylputrescine oxygen oxireductase  deaminating, EC 1.4.3.4
   N Acetylputrescine + H2O + O2 => Hydrogen peroxide + N4 Acetylaminobutanal + Ammonium  (cytosol)

2. N4 AcetylaminobutanalNAD oxidoreductase, EC 1.2.1.3
   H2O + N4 Acetylaminobutanal + Nicotinamide adenine dinucleotide => 4 Acetamidobutanoate + 2 H+ + Nicotinamide adenine dinucleotide - reduced  (cytosol)

3. 4 acetamidobutyrate deacetylase, EC 3.5.1.63
   4 Acetamidobutanoate + H2O => 4-Aminobutanoate + Acetate  (cytosol)

4. Aminobutyraldehyde dehydrogenase  mitochondrial, EC 1.2.1.-, 1.2.1.19, 1.2.1.3
   4-Aminobutanal + H2O + Nicotinamide adenine dinucleotide => 4-Aminobutanoate + 2 H+ + Nicotinamide adenine dinucleotide - reduced  (mitochondrion)
   Genes: ALD4 [YOR374W] or ALD5 [YER073W]

5. Glycylpeptide N tetradecanoyltransferase, EC 2.3.1.97
   Glycylpeptide + Tetradecanoyl-CoA (n-C14:0CoA) => Coenzyme A + N Tetradecanoylglycylpeptide  (cytosol)
   Genes: NMT1 [YLR195C]

6. Nitrilase, EC 3.5.5.1
   Alpha Aminopropiononitrile + 2 H2O => L-Alanine + Ammonium  (cytosol)
   Genes: NIT1 [YIL164C] or NIT2 [YJL126W] or NIT3 [YLR351C]

7. G glutamyltransferase, EC 2.3.2.2
   L-Alanine + Reduced glutathione => Cys Gly + 5 L Glutamyl L alanine  (cytosol)
   Genes: ECM38 [YLR299W]

8. Nitrilase, EC 3.5.5.1
   Gamma Amino gamma cyanobutanoate + 2 H2O => L-Glutamate + Ammonium  (cytosol)
   Genes: NIT1 [YIL164C] or NIT3 [YLR351C] or NIT2 [YJL126W]

9. Gamma-glutamylcysteine synthetase, EC 6.3.2.2
   ATP + L-Cysteine + L-Glutamate => ADP + Gamma-L-Glutamyl-L-cysteine + H+ + Phosphate  (cytosol)
   Genes: GSH1 [YJL101C]

10. Glutathione synthetase, EC 6.3.2.3
   ATP + Gamma-L-Glutamyl-L-cysteine + Glycine => ADP + Reduced glutathione + H+ + Phosphate  (cytosol)
   Genes: GSH2 [YOL049W]

11. Glutathione peridoxase, EC 1.11.1.9
   2 Reduced glutathione + Hydrogen peroxide <=> Oxidized glutathione + 2 H2O  (cytosol)
   Genes: GRX2 [YDR513W] or GRX1 [YCL035C] or GPX2 [YBR244W] or HYR1 [YIR037W] or GPX1 [YKL026C]

12. Glutathione oxidoreductase, EC 1.8.1.7
   Oxidized glutathione + H+ + Nicotinamide adenine dinucleotide phosphate - reduced => 2 Reduced glutathione + Nicotinamide adenine dinucleotide phosphate  (cytosol)
   Genes: (GLR1 [YPL091W] and GRX2 [YDR513W]) or (GLR1 [YPL091W] and GRX1 [YCL035C]) or (GLR1 [YPL091W] and GRX3 [YDR098C]) or (GLR1 [YPL091W] and GRX4 [YER174C])

13. Peptide alpha N acetyltransferase, EC 2.3.1.88
   Acetyl-CoA + Peptide => Nalpha Acetylpeptide + Coenzyme A + H+  (cytosol)
   Genes: NAT1 [YDL040C] or NAT2 [YGR147C]

Genes: ALD4, ALD5, GLR1, GRX2, GRX1, GRX3, GRX4, GPX2, HYR1, GPX1, GSH2, ECM38, NMT1, GSH1, NIT1, NIT2, NIT3, NAT1, NAT2

Subsystem: Other Amino Acid Metabolism